AGORA2 Klebsiella pneumoniae subsp pneumoniae WGLW5: genome-scale metabolic model of Klebsiella pneumoniae subsp pneumoniae WGLW5 (version 2.01)
AGORA2 reconstructs the metabolism of human-associated microbes: drafts from KBase/ModelSEED refined with the DEMETER pipeline (Heinken et al. 2023, PMID 36658342).

The model has 2535 reactions, 2315 metabolites and 1631 genes. Metabolites by compartment: cytoplasm 1855, extracellular 230, periplasm 230.
Reactions are grouped by the subsystem they have in other AGORA2 strains.

Subsystems (reactions, genes):
- Transport, periplasmatic: 478, 0
- Exchange/demand reaction: 241, 118
- Glycerophospholipid metabolism: 211, 94
- Fatty acid synthesis: 137, 20
- Nucleotide interconversion: 76, 72
- Xenobiotics metabolism: 69, 57
- Cell wall biosynthesis: 48, 42
- Arginine and proline metabolism: 47, 107
- Glycolysis/gluconeogenesis: 39, 105
- Pyruvate metabolism: 38, 99
- Valine, leucine, and isoleucine metabolism: 36, 55
- Methionine and cysteine metabolism: 36, 52
- Vitamin B12 metabolism: 35, 27
- Pentose and glucuronate interconversions: 33, 67
- Pentose phosphate pathway: 31, 79
- Fructose and mannose metabolism: 30, 64
- Lipopolysaccharide biosynthesis: 30, 31
- Glycine, serine, alanine, and threonine metabolism: 29, 67
- Respiration: 29, 21
- Phenylalanine metabolism: 28, 52
- Folate metabolism: 27, 43
- Starch and sucrose metabolism: 26, 35
- Citric acid cycle: 25, 45
- Flavonoid, isoflavonoid, and polyphenol metabolism: 24, 24
- Pyrimidine synthesis: 23, 34
- Ubiquinone and other terpenoid-quinone biosynthesis: 22, 21
- Lysine metabolism: 22, 26
- Tyrosine metabolism: 20, 53
- Fatty acid oxidation: 20, 34
- NAD metabolism: 20, 30
- Glyoxylate and dicarboxylate metabolism: 19, 50
- Inositol phosphate metabolism: 19, 24
- Aminosugar metabolism: 19, 32
- Histidine metabolism: 19, 42
- Terpenoid backbone biosynthesis: 19, 19
- Benzoate degradation: 18, 28
- Pyrimidine catabolism: 18, 25
- Miscellaneous: 18, 45
- Peptide metabolism: 18, 7
- Purine catabolism: 16, 23
- Tryptophan metabolism: 16, 32
- Butanoate metabolism: 15, 26
- Vitamin B2 metabolism: 15, 22
- Propanoate metabolism: 14, 46
- Vitamin B6 metabolism: 14, 22
- Alanine and aspartate metabolism: 14, 29
- CoA synthesis: 13, 20
- Glutathione metabolism: 13, 28
- Purine synthesis: 13, 19
- Sphingolipid metabolism: 13, 16
- Glutamate metabolism: 12, 20
- Drug metabolism: 12, 4
- Sulfur metabolism: 12, 25
- Galactose metabolism: 12, 25
- Thiamine metabolism: 11, 19
- Plant polysaccharide degradation: 10, 9
- Aminobenzoate degradation: 9, 17
- Urea cycle: 9, 25
- Biotin metabolism: 9, 18
- Heme synthesis: 9, 10
- Ascorbate and aldarate metabolism: 8, 13
- Beta-alanine metabolism: 8, 31
- N-glycan degradation: 8, 17
- Steroid metabolism: 7, 13
- Methane metabolism: 6, 9
- Nucleotide sugar metabolism: 6, 11
- Cholesterol metabolism: 6, 11
- Vitamin A metabolism: 6, 20
- Fluorobenzoate degradation: 5, 3
- Others: 5, 9
- O-glycan degradation: 5, 7
- Selenoamino acid metabolism: 5, 9
- Naphthalene degradation: 5, 5
- Unassigned: 5, 11
- Nucleotide salvage pathway: 4, 6
- Transport: 4, 0
- Phenylpropanoid biosynthesis: 4, 2
- Squalene and cholesterol synthesis: 4, 8
- Nitrogen metabolism: 4, 4
- Zeatin biosynthesis: 3, 4
- Tetrahydrobiopterin metabolism: 3, 4
- Bile acid metabolism: 3, 4
- Geraniol degradation: 3, 11
- Fatty acid biosynthesis: 3, 4
- Taurine and hypotaurine metabolism: 3, 9
- ROS detoxification: 3, 7
- Biosynthesis of 12-, 14- and 16-membered macrolides: 2, 1
- Polycyclic aromatic hydrocarbon degradation: 2, 1
- Toluene degradation: 2, 5
- Atrazine degradation: 2, 2
- Biosynthesis of siderophore group nonribosomal peptides: 2, 5
- Nicotine degradation: 2, 2
- Exchange and demand reactions: 2, 0
- Diterpenoid biosynthesis: 2, 1
- tRNA Charging: 2, 3
- Xylene degradation: 2, 1
- Bile acid synthesis: 2, 15
- Histone phosphorylation: 2, 5
- Limonene and pinene degradation: 2, 5
- Primary amine metabolism: 2, 3
- CoA catabolism: 2, 5
- Carbon fixation pathways in prokaryotes: 1, 4
- alpha-Linolenic acid metabolism: 1, 1
- Glycine, serine and threonine metabolism: 1, 1
- Phosphonate and phosphinate metabolism: 1, 1
- Ether lipid metabolism: 1, 1
- Transport, extracellular: 1, 0
- C5-branched dibasic acid metabolism: 1, 2
- Heparan sulfate degradation: 1, 4
- Inorganic ion metabolism: 1, 1
- Glycosphingolipid metabolism: 1, 6
- Arachidonic acid metabolism: 1, 3
- D-Arginine and D-ornithine metabolism: 1, 2
- Oxalate metabolism: 1, 1
- Cyanoamino acid metabolism: 1, 4
- Aminophosphonate metabolism: 1, 2
- Oxidative phosphorylation: 1, 4
- Lipoate metabolism: 1, 3
- Phosphatidylinositol phosphate metabolism: 1, 1
- Carbon fixation in photosynthetic organisms: 1, 1
- Isoquinoline alkaloid biosynthesis: 1, 1
- Reactions with no subsystem: 1, 0